A KEGG organism pathway
Organism: Picosynechococcus sp. PCC 7003 (Prokaryotes > Bacteria > Cyanobacteriota > Picosynechococcus)
The steps and any description are KEGG's general ones. This genome's genes are matched to them by orthology.

[Genes]
  AWQ21_12260: endonuclease III [K10773; EC 3.2.2.-, 4.2.99.18]
  AWQ21_13585: A/G-specific adenine glycosylase [K03575; EC 3.2.2.31]
  AWQ21_09370: DNA-formamidopyrimidine glycosylase [K10563; EC 3.2.2.23, 4.2.99.18]
  AWQ21_00210: uracil-DNA glycosylase [K21929; EC 3.2.2.27]
  AWQ21_06205: exodeoxyribonuclease III [K01142; EC 3.1.11.2]
  AWQ21_06255: DNA polymerase I [K02335; EC 2.7.7.7]
  AWQ21_04740: single-stranded-DNA-specific exonuclease RecJ [K07462; EC 3.1.-.-]
  AWQ21_09800: single-stranded-DNA-specific exonuclease RecJ [K07462; EC 3.1.-.-]
  ligA (AWQ21_13375): DNA ligase (NAD(+)) LigA [K01972; EC 6.5.1.2]

Name of this pathway: Base excision repair - Picosynechococcus sp. PCC 7003
KEGG pathway syl03410
Class: Genetic Information Processing > Replication and repair
